One subsystem of AGORA2 Streptococcus pneumoniae England14 9, a genome-scale metabolic model of Streptococcus pneumoniae England14 9, version 2.01: 7 reactions and 7 genes.

1. DCMP Deaminase, EC 3.5.4.12
   dCMP + H2O + H+ <-> dUMP + Ammonium  (cytosol)
   Genes: CN75_RS06445

2. Deoxycytidine Deaminase, EC 3.5.4.5
   Deoxycytidine + H2O + H+ -> Deoxyuridine + Ammonium  (cytosol)
   Genes: CN75_RS06870

3. NAD dependent dihydoorotic acid dehydrogenase
   (S)-dihydroorotate + NAD+ -> H+ + NADH + Orotate  (cytosol)
   Genes: 1069625.3.900_10.peg or 1069625.3.901_11.peg

4. DUTP Diphosphatase, EC 3.6.1.-, 3.6.1.23, 3.6.1.9
   dUTP + H2O -> dUMP + H+ + Diphosphate  (cytosol)
   Genes: CN75_RS03320

5. Cytidine Deaminase, EC 3.5.4.5
   Cytidine + H2O + H+ -> Ammonium + Uridine  (cytosol)
   Genes: CN75_RS06870

6. Pyrimidine-Nucleoside Phosphorylase (Uracil), EC 2.4.2.2, 2.4.2.3
   phosphate + Uridine <-> alpha-D-Ribose 1-phosphate + uracil  (cytosol)
   Genes: CN75_RS06860 or CN75_RS03545

7. pyrimidine nucleoside phosphorylase cytosine, EC 2.4.2.2
   cytosine + alpha-D-Ribose 1-phosphate <-> Cytidine + phosphate  (cytosol)
   Genes: CN75_RS06860

Genes: CN75_RS06870, CN75_RS06445, 1069625.3.900_10.peg, 1069625.3.901_11.peg, CN75_RS03320, CN75_RS06860, CN75_RS03545

Subsystem: Pyrimidine catabolism